Microbial metabolism in diverse environments - Bacillus sp. E25 (part 2 of 2)
KEGG pathway baez01120
Organism: Bacillus sp. E25 (Prokaryotes > Bacteria > Bacilli > Bacillus)
Derived from the reference map by orthology, which does not show that the pathway is active here.

[Further reactions]
* Succinate semialdehyde <=> Succinate. Succinate semialdehyde + NAD+ + H2O <=> Succinate + NADH + H+ (R00713, EC 1.2.1.16). Catalysed by succinate-semialdehyde dehydrogenase / glutarate-semialdehyde dehydrogenase: DPQ26_02120.
* Succinate semialdehyde <=> Succinate. Succinate semialdehyde + NADP+ + H2O <=> Succinate + NADPH + H+ (R00714, EC 1.2.1.16, 1.2.1.79). Catalysed by succinate-semialdehyde dehydrogenase / glutarate-semialdehyde dehydrogenase: DPQ26_02120.
* (S)-3-Hydroxybutanoyl-CoA <=> Acetoacetyl-CoA. (S)-3-Hydroxybutanoyl-CoA + NADP+ <=> Acetoacetyl-CoA + NADPH + H+ (R01976, EC 1.1.1.157). Catalysed by 3-hydroxybutyryl-CoA dehydrogenase: DPQ26_29695.
* L-Glutamate <=> L-Glutamine. 2 L-Glutamate + NADP+ <=> L-Glutamine + 2-Oxoglutarate + NADPH + H+ (R00114, EC 1.4.1.13). Catalysed by glutamate synthase (NADPH) large chain: DPQ26_02900.
* L-Glutamate <=> 2-Oxoglutarate. L-Glutamate + NAD+ + H2O <=> 2-Oxoglutarate + Ammonia + NADH + H+ (R00243, EC 1.4.1.2). Catalysed by glutamate dehydrogenase: DPQ26_07860.
* 2-Oxoglutarate <=> Succinyl-CoA. 2-Oxoglutarate + CoA + NAD+ <=> Succinyl-CoA + CO2 + NADH + H+ (R08549, EC 1.2.1.105). Catalysed by 2-oxoglutarate dehydrogenase E1 component: DPQ26_06780; dihydrolipoyl dehydrogenase: lpdA; 2-oxoglutarate dehydrogenase E2 component (dihydrolipoamide succinyltransferase): DPQ26_06775.
* 4-Aminobutanoate <=> Succinate semialdehyde. 4-Aminobutanoate + 2-Oxoglutarate <=> Succinate semialdehyde + L-Glutamate (R01648, EC 2.6.1.19). Catalysed by 4-aminobutyrate aminotransferase / (S)-3-amino-2-methylpropionate transaminase / 5-aminovalerate transaminase: DPQ26_02110.
* L-Glutamyl-tRNA(Glu) <=> (S)-4-Amino-5-oxopentanoate. L-Glutamyl-tRNA(Glu) + NADPH + H+ <=> (S)-4-Amino-5-oxopentanoate + tRNA(Glu) + NADP+ (R04109, EC 1.2.1.70). Catalysed by glutamyl-tRNA reductase: DPQ26_25265.
* (S)-4-Amino-5-oxopentanoate <=> 5-Aminolevulinate. 5-Aminolevulinate <=> (S)-4-Amino-5-oxopentanoate (R02272, EC 5.4.3.8). Catalysed by glutamate-1-semialdehyde 2,1-aminomutase: DPQ26_02905, DPQ26_25240.
* 5-Aminolevulinate <=> Porphobilinogen. 2 5-Aminolevulinate <=> Porphobilinogen + 2 H2O (R00036, EC 4.2.1.24). Catalysed by porphobilinogen synthase: DPQ26_25245.
* Porphobilinogen <=> Hydroxymethylbilane. 4 Porphobilinogen + H2O <=> Hydroxymethylbilane + 4 Ammonia (R00084, EC 2.5.1.61). Catalysed by hydroxymethylbilane synthase: DPQ26_25255.
* Hydroxymethylbilane <=> Uroporphyrinogen III. Hydroxymethylbilane <=> Uroporphyrinogen III + H2O (R03165, EC 4.2.1.75). Catalysed by uroporphyrinogen-III synthase: DPQ26_25250; uroporphyrinogen III methyltransferase / synthase: DPQ26_10835.
* Uroporphyrinogen III <=> Precorrin 2. 2 S-Adenosyl-L-methionine + Uroporphyrinogen III <=> 2 S-Adenosyl-L-homocysteine + Precorrin 2 (R03194, EC 2.1.1.107). Catalysed by uroporphyrin-III C-methyltransferase: cobA (DPQ26_07550); uroporphyrinogen III methyltransferase / synthase: DPQ26_10835.
* Isocitrate <=> Glyoxylate. Isocitrate <=> Succinate + Glyoxylate (R00479, EC 4.1.3.1). Catalysed by isocitrate/methylisocitrate lyase: DPQ26_06075.
* 3-Phospho-D-glycerate <=> 3-Phosphonooxypyruvate. 3-Phospho-D-glycerate + NAD+ <=> 3-Phosphonooxypyruvate + NADH + H+ (R01513, EC 1.1.1.95). Catalysed by D-3-phosphoglycerate dehydrogenase / 2-oxoglutarate reductase: DPQ26_18995.
* D-Glyceraldehyde 3-phosphate <=> 3-Phospho-D-glycerate. D-Glyceraldehyde 3-phosphate + NADP+ + H2O <=> 3-Phospho-D-glycerate + NADPH + H+ (R01058, EC 1.2.1.9). Catalysed by glyceraldehyde-3-phosphate dehydrogenase (NADP+): DPQ26_04540.
* Glycerone phosphate <=> Methylglyoxal. Glycerone phosphate <=> Methylglyoxal + Orthophosphate (R01016, EC 4.2.3.3). Catalysed by methylglyoxal synthase: mgsA (DPQ26_08075).
* D-Ribose 5-phosphate <=> 5-Phospho-alpha-D-ribose 1-diphosphate. ATP + D-Ribose 5-phosphate <=> AMP + 5-Phospho-alpha-D-ribose 1-diphosphate (R01049, EC 2.7.6.1). Catalysed by ribose-phosphate pyrophosphokinase: DPQ26_00360.
* D-Lysine <=> 6-Amino-2-oxohexanoate. D-Lysine + 2-Oxo acid <=> 6-Amino-2-oxohexanoate + D-Amino acid (R02851, EC 2.6.1.21). Catalysed by D-alanine transaminase: dat (DPQ26_11210), DPQ26_29105.
* L-Serine <=> O-Acetyl-L-serine. L-Serine + Acetyl-CoA <=> O-Acetyl-L-serine + CoA (R00586, EC 2.3.1.30). Catalysed by serine O-acetyltransferase: cysE (DPQ26_00605).
* Hydrogen sulfide + O-Acetyl-L-serine <=> Acetate + L-Cysteine. O-Acetyl-L-serine + Hydrogen sulfide <=> L-Cysteine + Acetate (R00897, EC 2.5.1.47). Catalysed by cysteine synthase: DPQ26_16050.
* L-Serine <=> 5,10-Methylenetetrahydromethanopterin. L-Serine + 5,6,7,8-Tetrahydromethanopterin <=> 5,10-Methylenetetrahydromethanopterin + Glycine + H2O (R09099, EC 2.1.2.1). Catalysed by glycine hydroxymethyltransferase: DPQ26_29550.
* 2-Phospho-D-glycerate <=> 3-Phospho-D-glycerate (R01518, EC 5.4.2.11, 5.4.2.12). Catalysed by 2,3-bisphosphoglycerate-dependent phosphoglycerate mutase: DPQ26_08900, DPQ26_10445, DPQ26_12165, DPQ26_21605, DPQ26_27845; 2,3-bisphosphoglycerate-independent phosphoglycerate mutase: DPQ26_28540.
* alpha-D-Glucose 6-phosphate <=> beta-D-Fructose 6-phosphate (R02740, EC 5.3.1.9). Catalysed by glucose-6-phosphate isomerase: DPQ26_27465.
* Homogentisate <=> 4-Maleylacetoacetate. Homogentisate + Oxygen <=> 4-Maleylacetoacetate (R02519, EC 1.13.11.5). Catalysed by homogentisate 1,2-dioxygenase: DPQ26_01635.
* Formate <=> CO2. Formate + NAD+ <=> H+ + CO2 + NADH (R00519, EC 1.17.1.9). Catalysed by formate dehydrogenase major subunit: DPQ26_03265, DPQ26_20690.
* 2,3-Dihydroxytoluene <=> 2-Hydroxy-6-keto-2,4-heptadienoate. 2,3-Dihydroxytoluene + Oxygen <=> 2-Hydroxy-6-keto-2,4-heptadienoate (R04089, EC 1.13.11.2). Catalysed by catechol 2,3-dioxygenase: DPQ26_20490, DPQ26_24725.
* D-Gluconic acid <=> 6-Phospho-D-gluconate. ATP + D-Gluconic acid <=> ADP + 6-Phospho-D-gluconate (R01737, EC 2.7.1.12). Catalysed by gluconokinase: gntK (DPQ26_01165), gntK (DPQ26_11280), gntK (DPQ26_19690).
* D-Gluconic acid <=> 2-Keto-D-gluconic acid. D-Gluconic acid + NADP+ <=> 2-Keto-D-gluconic acid + NADPH + H+ (R01739, EC 1.1.1.215). Catalysed by glyoxylate/hydroxypyruvate/2-ketogluconate reductase: DPQ26_27495.
* L-Aspartate 4-semialdehyde <=> (2S,4S)-4-Hydroxy-2,3,4,5-tetrahydrodipicolinate. L-Aspartate 4-semialdehyde + Pyruvate <=> (2S,4S)-4-Hydroxy-2,3,4,5-tetrahydrodipicolinate + H2O (R10147, EC 4.3.3.7). Catalysed by 4-hydroxy-tetrahydrodipicolinate synthase: dapA (DPQ26_15585), DPQ26_21880.
* L-2,4-Diaminobutanoate <=> 1,3-Diaminopropane. L-2,4-Diaminobutanoate <=> 1,3-Diaminopropane + CO2 (R07650, EC 4.1.1.86). Catalysed by L-2,4-diaminobutyrate decarboxylase: DPQ26_12975.
* 3-Hydroxypimeloyl-CoA <=> 3-Oxopimeloyl-CoA. 3-Hydroxypimeloyl-CoA + NAD+ <=> 3-Oxopimeloyl-CoA + NADH + H+ (R05305, EC 1.1.1.35). Catalysed by 3-hydroxyacyl-CoA dehydrogenase: DPQ26_28015.
* 3-Oxopimeloyl-CoA <=> Glutaryl-CoA. 3-Oxopimeloyl-CoA + CoA <=> Glutaryl-CoA + Acetyl-CoA (R05586, EC 2.3.1.16). Catalysed by acetyl-CoA acyltransferase: DPQ26_28010.
* Ammonia <=> L-Glutamine. ATP + L-Glutamate + Ammonia <=> ADP + Orthophosphate + L-Glutamine (R00253, EC 6.3.1.2). Catalysed by glutamine synthetase: glnA (DPQ26_21375).
* Acrylic acid <=> Acrylamide. Acrylic acid + Ammonia <=> Acrylamide + H2O (R05551, EC 3.5.1.4). Catalysed by amidase: DPQ26_09725, DPQ26_10420, DPQ26_14230.
* 3'-Phosphoadenylyl sulfate <=> Adenylyl sulfate. 3'-Phosphoadenylyl sulfate + H2O <=> Adenylyl sulfate + Orthophosphate (R00508, EC 3.1.3.7). Catalysed by bifunctional oligoribonuclease and PAP phosphatase NrnA: DPQ26_25910.
* O-Succinyl-L-homoserine + Hydrogen sulfide <=> L-Homocysteine + Succinate (R01288, EC 2.5.1.48). Catalysed by cystathionine gamma-synthase: DPQ26_24220.
* Hydrogen sulfide <=> Polysulfide. n Hydrogen sulfide + n Quinone <=> Polysulfide + n Hydroquinone (R10152, EC 1.8.5.4). Catalysed by sulfide:quinone oxidoreductase: DPQ26_20240.
* Thiosulfate <=> Sulfite. Thiosulfate + Cyanide ion <=> Sulfite + Thiocyanate (R01931, EC 2.8.1.1). Catalysed by thiosulfate/3-mercaptopyruvate sulfurtransferase: DPQ26_08280.
* Carbamoyl phosphate <=> Ammonia + CO2. ATP + Ammonia + HCO3- <=> ADP + Carbamoyl phosphate + H2O (R00150, EC 2.7.2.2). Catalysed by carbamate kinase: arcC (DPQ26_02375).
* D-Glucose 1-phosphate <=> UDP-glucose. UTP + D-Glucose 1-phosphate <=> Diphosphate + UDP-glucose (R00289, EC 2.7.7.9). Catalysed by UTP--glucose-1-phosphate uridylyltransferase: galU (DPQ26_27565), galU (DPQ26_29335).
* UDP-glucose <=> UDP-glucuronate. UDP-glucose + H2O + 2 NAD+ <=> UDP-glucuronate + 2 NADH + 2 H+ (R00286, EC 1.1.1.22). Catalysed by UDPglucose 6-dehydrogenase: DPQ26_28935, DPQ26_29260.
* Ethanol <=> Acetaldehyde. Ethanol + NAD+ <=> Acetaldehyde + NADH + H+ (R00754, EC 1.1.1.1). Catalysed by acetaldehyde dehydrogenase / alcohol dehydrogenase: DPQ26_18715, DPQ26_24785; alcohol dehydrogenase, propanol-preferring: adhP (DPQ26_11265).
* D-Fructose 1-phosphate <=> Glycerone phosphate. D-Fructose 1-phosphate <=> Glycerone phosphate + D-Glyceraldehyde (R02568, EC 4.1.2.13). Catalysed by fructose-bisphosphate aldolase, class II: DPQ26_13065, DPQ26_29655.
* beta-D-Glucose <=> D-Glucono-1,5-lactone. beta-D-Glucose + NAD+ <=> D-Glucono-1,5-lactone + NADH + H+ (R01520, EC 1.1.1.47). Catalysed by glucose 1-dehydrogenase: DPQ26_26500.
* beta-D-Glucose <=> D-Glucono-1,5-lactone. beta-D-Glucose + NADP+ <=> D-Glucono-1,5-lactone + NADPH + H+ (R01521, EC 1.1.1.47). Catalysed by glucose 1-dehydrogenase: DPQ26_26500.
* beta-D-Glucose <=> beta-D-Glucose 6-phosphate. ATP + beta-D-Glucose <=> ADP + beta-D-Glucose 6-phosphate (R01600, EC 2.7.1.2). Catalysed by glucokinase: DPQ26_24255.
* alpha-D-Glucose <=> alpha-D-Glucose 6-phosphate. ATP + alpha-D-Glucose <=> ADP + alpha-D-Glucose 6-phosphate (R01786, EC 2.7.1.2). Catalysed by glucokinase: DPQ26_24255.
* D-Glucose 1-phosphate <=> alpha-D-Glucose 6-phosphate (R00959, EC 5.4.2.2). Catalysed by phosphoglucomutase: DPQ26_27570.
* Butanal <=> Butanoyl-CoA. Butanal + CoA + NAD+ <=> Butanoyl-CoA + NADH + H+ (R01172, EC 1.2.1.10). Catalysed by acetaldehyde dehydrogenase / alcohol dehydrogenase: DPQ26_18715, DPQ26_24785.
* Butanoyl-CoA <=> Crotonoyl-CoA. Butanoyl-CoA + FAD <=> FADH2 + Crotonoyl-CoA (R01175, EC 1.3.8.1). Catalysed by butyryl-CoA dehydrogenase: DPQ26_29685.
* myo-Inositol <=> 2,4,6/3,5-Pentahydroxycyclohexanone. myo-Inositol + NAD+ <=> 2,4,6/3,5-Pentahydroxycyclohexanone + NADH + H+ (R01183, EC 1.1.1.18). Catalysed by myo-inositol 2-dehydrogenase / D-chiro-inositol 1-dehydrogenase: iolG (DPQ26_13040).
* 2,4,6/3,5-Pentahydroxycyclohexanone <=> 3D-3,5/4-Trihydroxycyclohexane-1,2-dione. 2,4,6/3,5-Pentahydroxycyclohexanone <=> 3D-3,5/4-Trihydroxycyclohexane-1,2-dione + H2O (R02782, EC 4.2.1.44). Catalysed by inosose dehydratase: iolE (DPQ26_13060).
* 3D-3,5/4-Trihydroxycyclohexane-1,2-dione <=> 5-Deoxy-D-glucuronate. 3D-3,5/4-Trihydroxycyclohexane-1,2-dione + H2O <=> 5-Deoxy-D-glucuronate (R08603, EC 3.7.1.22). Catalysed by 3D-(3,5/4)-trihydroxycyclohexane-1,2-dione acylhydrolase (decyclizing): iolD (DPQ26_13055).
* 5-Deoxy-D-glucuronate <=> 2-Deoxy-5-keto-D-gluconic acid (R08503, EC 5.3.1.30). Catalysed by 5-deoxy-glucuronate isomerase: DPQ26_13070.
* 2-Deoxy-5-keto-D-gluconic acid <=> 2-Deoxy-5-keto-D-gluconic acid 6-phosphate. 2-Deoxy-5-keto-D-gluconic acid + ATP <=> 2-Deoxy-5-keto-D-gluconic acid 6-phosphate + ADP (R05661, EC 2.7.1.92). Catalysed by 5-dehydro-2-deoxygluconokinase: iolC (DPQ26_13045).
* L-Homoserine <=> O-Phospho-L-homoserine. ATP + L-Homoserine <=> ADP + O-Phospho-L-homoserine (R01771, EC 2.7.1.39). Catalysed by homoserine kinase: DPQ26_09965.
* O-Phospho-L-homoserine <=> L-Threonine. O-Phospho-L-homoserine + H2O <=> L-Threonine + Orthophosphate (R01466, EC 4.2.3.1). Catalysed by threonine synthase: DPQ26_09960.
* L-Homoserine <=> L-Aspartate 4-semialdehyde. L-Homoserine + NAD+ <=> L-Aspartate 4-semialdehyde + NADH + H+ (R01773, EC 1.1.1.3). Catalysed by homoserine dehydrogenase: DPQ26_09955, DPQ26_14295, DPQ26_29995.
* L-Homoserine <=> L-Aspartate 4-semialdehyde. L-Homoserine + NADP+ <=> L-Aspartate 4-semialdehyde + NADPH + H+ (R01775, EC 1.1.1.3). Catalysed by homoserine dehydrogenase: DPQ26_09955, DPQ26_14295, DPQ26_29995.
* L-Homoserine <=> O-Succinyl-L-homoserine. Succinyl-CoA + L-Homoserine <=> CoA + O-Succinyl-L-homoserine (R01777, EC 2.3.1.46). Catalysed by homoserine O-acetyltransferase/O-succinyltransferase: DPQ26_26580; homoserine O-succinyltransferase/O-acetyltransferase: DPQ26_30000.
* (S)-Lactate <=> Pyruvate. (S)-Lactate + NAD+ <=> Pyruvate + NADH + H+ (R00703, EC 1.1.1.27). Catalysed by L-lactate dehydrogenase: DPQ26_09735, DPQ26_18640, DPQ26_27340, DPQ26_27965.
* N-Succinyl-LL-2,6-diaminoheptanedioate <=> LL-2,6-Diaminoheptanedioate. N-Succinyl-LL-2,6-diaminoheptanedioate + H2O <=> Succinate + LL-2,6-Diaminoheptanedioate (R02734, EC 3.5.1.18). Catalysed by succinyl-diaminopimelate desuccinylase: pepV (DPQ26_26440).
* LL-2,6-Diaminoheptanedioate <=> meso-2,6-Diaminoheptanedioate (R02735, EC 5.1.1.7). Catalysed by diaminopimelate epimerase: DPQ26_27665.
* meso-2,6-Diaminoheptanedioate <=> L-Lysine. meso-2,6-Diaminoheptanedioate <=> L-Lysine + CO2 (R00451, EC 4.1.1.20). Catalysed by diaminopimelate decarboxylase: lysA (DPQ26_07515).
* L-Fuculose 1-phosphate <=> (S)-Lactaldehyde + Glycerone phosphate. L-Fuculose 1-phosphate <=> Glycerone phosphate + (S)-Lactaldehyde (R02262, EC 4.1.2.17). Catalysed by L-fuculose-phosphate aldolase: DPQ26_02230.
* D-Fructose <=> D-Fructose 1-phosphate. Protein N(pi)-phospho-L-histidine + D-Fructose <=> Protein histidine + D-Fructose 1-phosphate (R03232, EC 2.7.1.202). Catalysed by fructose PTS system EIIBC or EIIC component: DPQ26_21440.
* 2-Carboxy-2,5-dihydro-5-oxofuran-2-acetate <=> 2-Oxo-2,3-dihydrofuran-5-acetate. 2-Carboxy-2,5-dihydro-5-oxofuran-2-acetate <=> 2-Oxo-2,3-dihydrofuran-5-acetate + CO2 (R03470, EC 4.1.1.44). Catalysed by 4-carboxymuconolactone decarboxylase: DPQ26_09790.
* D-Allose 6-phosphate <=> D-Allulose 6-phosphate (R09030, EC 5.3.1.6). Catalysed by ribose 5-phosphate isomerase B: rpiB.
* 3-Hydroxy-3-(4-methylpent-3-en-1-yl)glutaryl-CoA <=> 7-Methyl-3-oxo-6-octenoyl-CoA. 3-Hydroxy-3-(4-methylpent-3-en-1-yl)glutaryl-CoA <=> 7-Methyl-3-oxo-6-octenoyl-CoA + Acetate (R08090, EC 4.1.3.4). Catalysed by hydroxymethylglutaryl-CoA lyase: DPQ26_13975.
* 7-Methyl-3-oxo-6-octenoyl-CoA <=> 5-Methylhex-4-enoyl-CoA + Acetyl-CoA. 7-Methyl-3-oxo-6-octenoyl-CoA + CoA <=> 5-Methylhex-4-enoyl-CoA + Acetyl-CoA (R08091, EC 2.3.1.16). Catalysed by acetyl-CoA acyltransferase: DPQ26_28010.
* 5-Methyl-3-oxo-4-hexenoyl-CoA <=> 3-Methylcrotonyl-CoA. 5-Methyl-3-oxo-4-hexenoyl-CoA + CoA <=> 3-Methylcrotonyl-CoA + Acetyl-CoA (R08095, EC 2.3.1.16). Catalysed by acetyl-CoA acyltransferase: DPQ26_28010.
* 2-Aminoethylphosphonate <=> Phosphonoacetaldehyde. 2-Aminoethylphosphonate + Pyruvate <=> Phosphonoacetaldehyde + L-Alanine (R04152, EC 2.6.1.37). Catalysed by 2-aminoethylphosphonate-pyruvate transaminase: phnW (DPQ26_07085).
* O-Phospho-L-serine <=> 3-Phosphonooxypyruvate. O-Phospho-L-serine + 2-Oxoglutarate <=> 3-Phosphonooxypyruvate + L-Glutamate (R04173, EC 2.6.1.52). Catalysed by phosphoserine aminotransferase: DPQ26_19000.
* 2,3,4,5-Tetrahydrodipicolinate <=> (2S,4S)-4-Hydroxy-2,3,4,5-tetrahydrodipicolinate. 2,3,4,5-Tetrahydrodipicolinate + NAD+ + H2O <=> (2S,4S)-4-Hydroxy-2,3,4,5-tetrahydrodipicolinate + NADH + H+ (R04198, EC 1.17.1.8). Catalysed by 4-hydroxy-tetrahydrodipicolinate reductase: DPQ26_08070.
* 2,3,4,5-Tetrahydrodipicolinate <=> (2S,4S)-4-Hydroxy-2,3,4,5-tetrahydrodipicolinate. 2,3,4,5-Tetrahydrodipicolinate + NADP+ + H2O <=> (2S,4S)-4-Hydroxy-2,3,4,5-tetrahydrodipicolinate + NADPH + H+ (R04199, EC 1.17.1.8). Catalysed by 4-hydroxy-tetrahydrodipicolinate reductase: DPQ26_08070.
* N-Succinyl-LL-2,6-diaminoheptanedioate <=> N-Succinyl-2-L-amino-6-oxoheptanedioate. N-Succinyl-LL-2,6-diaminoheptanedioate + 2-Oxoglutarate <=> N-Succinyl-2-L-amino-6-oxoheptanedioate + L-Glutamate (R04475, EC 2.6.1.17). Catalysed by acetylornithine/N-succinyldiaminopimelate aminotransferase: DPQ26_16420, DPQ26_23570.
* 3-Sulfocatechol <=> 2-Hydroxymuconate. 3-Sulfocatechol + Oxygen + H2O <=> 2-Hydroxymuconate + Sulfite (R07795, EC 1.13.11.2). Catalysed by catechol 2,3-dioxygenase: DPQ26_20490, DPQ26_24725.
* Parathion <=> Paraoxon. Parathion + [Reduced NADPH---hemoprotein reductase] + Oxygen <=> Paraoxon + [Oxidized NADPH---hemoprotein reductase] + Sulfur + H2O (R05259, EC 1.14.14.1). Catalysed by cytochrome P450 / NADPH-cytochrome P450 reductase: DPQ26_18860.
* Chloroacetaldehyde <=> Chloroacetic acid. Chloroacetaldehyde + NAD+ + H2O <=> Chloroacetic acid + NADH + H+ (R05286, EC 1.2.1.3). Catalysed by aldehyde dehydrogenase (NAD+): DPQ26_06880, DPQ26_15580, DPQ26_20595.
* Chloroacetic acid <=> Glycolate. Chloroacetic acid + H2O <=> Glycolate + Hydrochloric acid (R05287, EC 3.8.1.2). Catalysed by 2-haloacid dehalogenase: DPQ26_19525, DPQ26_30010.
* trans-3-Chloro-2-propene-1-ol <=> trans-3-Chloroallyl aldehyde. trans-3-Chloro-2-propene-1-ol + NAD+ <=> trans-3-Chloroallyl aldehyde + NADH + H+ (R05233, EC 1.1.1.1). Catalysed by acetaldehyde dehydrogenase / alcohol dehydrogenase: DPQ26_18715, DPQ26_24785; alcohol dehydrogenase, propanol-preferring: adhP.
* trans-3-Chloroallyl aldehyde <=> trans-3-Chloroacrylic acid. trans-3-Chloroallyl aldehyde + H2O <=> trans-3-Chloroacrylic acid + 2 H+ (R05237, EC 1.2.1.3). Catalysed by aldehyde dehydrogenase (NAD+): DPQ26_06880, DPQ26_15580, DPQ26_20595.
* cis-3-Chloro-2-propene-1-ol <=> cis-3-Chloroallyl aldehyde. cis-3-Chloro-2-propene-1-ol + NAD+ <=> cis-3-Chloroallyl aldehyde + NADH + H+ (R05234, EC 1.1.1.1). Catalysed by acetaldehyde dehydrogenase / alcohol dehydrogenase: DPQ26_18715, DPQ26_24785; alcohol dehydrogenase, propanol-preferring: adhP.
* cis-3-Chloroallyl aldehyde <=> cis-3-Chloroacrylic acid. cis-3-Chloroallyl aldehyde + H2O <=> cis-3-Chloroacrylic acid + 2 H+ (R05238, EC 1.2.1.3). Catalysed by aldehyde dehydrogenase (NAD+): DPQ26_06880, DPQ26_15580, DPQ26_20595.
* 3-Vinylcatechol <=> 2-Hydroxy-6-oxoocta-2,4,7-trienoate. 3-Vinylcatechol + Oxygen <=> 2-Hydroxy-6-oxoocta-2,4,7-trienoate (R05404, EC 1.13.11.2). Catalysed by catechol 2,3-dioxygenase: DPQ26_20490, DPQ26_24725.
* Benzoylacetyl-CoA <=> Benzoyl-CoA. Benzoylacetyl-CoA + CoA <=> Benzoyl-CoA + Acetyl-CoA (R05506, EC 2.3.1.16). Catalysed by acetyl-CoA acyltransferase: DPQ26_28010.
* 4-Chlorocatechol <=> 5-Chloro-2-hydroxymuconic semialdehyde. 4-Chlorocatechol + Oxygen <=> 5-Chloro-2-hydroxymuconic semialdehyde (R05406, EC 1.13.11.2). Catalysed by catechol 2,3-dioxygenase: DPQ26_20490, DPQ26_24725.
* 1-Hydroxymethylnaphthalene <=> 1-Naphthaldehyde. 1-Hydroxymethylnaphthalene + NAD+ <=> 1-Naphthaldehyde + NADH + H+ (R06917, EC 1.1.1.1). Catalysed by acetaldehyde dehydrogenase / alcohol dehydrogenase: DPQ26_18715, DPQ26_24785; alcohol dehydrogenase, propanol-preferring: adhP.
* (2-Naphthyl)methanol <=> 2-Naphthaldehyde. (2-Naphthyl)methanol + NAD+ <=> 2-Naphthaldehyde + NADH + H+ (R06927, EC 1.1.1.1). Catalysed by acetaldehyde dehydrogenase / alcohol dehydrogenase: DPQ26_18715, DPQ26_24785; alcohol dehydrogenase, propanol-preferring: adhP.
* 2-Phenylacetamide <=> Phenylacetic acid. 2-Phenylacetamide + H2O <=> Phenylacetic acid + Ammonia (R02540, EC 3.5.1.4). Catalysed by amidase: DPQ26_09725, DPQ26_10420, DPQ26_14230.
* Benzamide <=> Benzoate. Benzamide + H2O <=> Benzoate + Ammonia (R05590, EC 3.5.1.4). Catalysed by amidase: DPQ26_09725, DPQ26_10420, DPQ26_14230.
* Trinitrotoluene <=> 4-Hydroxylamino-2,6-dinitrotoluene. Trinitrotoluene + 2 NADPH + 2 H+ <=> 4-Hydroxylamino-2,6-dinitrotoluene + 2 NADP+ + H2O (R08014, EC 1.-.-.-). Catalysed by N-ethylmaleimide reductase: DPQ26_21070.
* Trinitrotoluene <=> 4-Hydroxylamino-2,6-dinitrotoluene. Trinitrotoluene + 2 NADH + 2 H+ <=> 4-Hydroxylamino-2,6-dinitrotoluene + 2 NAD+ + H2O (R08017, EC 1.-.-.-). Catalysed by N-ethylmaleimide reductase: DPQ26_21070.
* Trinitrotoluene <=> 2-Hydroxylamino-4,6-dinitrotoluene. Trinitrotoluene + 2 NADH + 2 H+ <=> 2-Hydroxylamino-4,6-dinitrotoluene + 2 NAD+ + H2O (R08042, EC 1.-.-.-). Catalysed by N-ethylmaleimide reductase: DPQ26_21070.
* 1D-chiro-Inositol <=> 1-Keto-D-chiro-inositol. 1D-chiro-Inositol + NAD+ <=> 1-Keto-D-chiro-inositol + NADH + H+ (R09951, EC 1.1.1.369). Catalysed by myo-inositol 2-dehydrogenase / D-chiro-inositol 1-dehydrogenase: iolG.
* Methanesulfonic acid <=> Sulfite. Methanesulfonic acid + Reduced FMN + Oxygen <=> FMN + Sulfite + H2O + Formaldehyde (R10206, EC 1.14.14.34, 1.14.14.5). Catalysed by alkanesulfonate monooxygenase: ssuD (DPQ26_15970).
* 3,24-Dioxocholest-4-en-26-oyl-CoA <=> 3-Oxochol-4-en-24-oyl-CoA. 3,24-Dioxocholest-4-en-26-oyl-CoA + CoA <=> 3-Oxochol-4-en-24-oyl-CoA + Propanoyl-CoA (R13467, EC 2.3.1.16). Catalysed by acetyl-CoA acyltransferase: DPQ26_28010.
* 3,22-Dioxochol-4-en-24-oyl-CoA <=> 3-Oxopregnene-20-carboxyl-CoA. 3,22-Dioxochol-4-en-24-oyl-CoA + CoA <=> 3-Oxopregnene-20-carboxyl-CoA + Acetyl-CoA (R13471, EC 2.3.1.16). Catalysed by acetyl-CoA acyltransferase: DPQ26_28010.
* 3-[(3aS,4S,5R,7aS)-5-Hydroxy-7a-methyl-1-oxooctahydro-1H-inden-4-yl]-3-oxopropanoyl-CoA <=> (3aS,4S,5R,7aS)-5-Hydroxy-7a-methyl-1-oxooctahydro-1H-indene-4-carboxyl-CoA + Acetyl-CoA. 3-[(3aS,4S,5R,7aS)-5-Hydroxy-7a-methyl-1-oxooctahydro-1H-inden-4-yl]-3-oxopropanoyl-CoA + CoA <=> (3aS,4S,5R,7aS)-5-Hydroxy-7a-methyl-1-oxooctahydro-1H-indene-4-carboxyl-CoA + Acetyl-CoA (R13479, EC 2.3.1.16). Catalysed by acetyl-CoA acyltransferase: DPQ26_28010.
* 9-Carboxy-6-methyl-3,7-dioxononanoyl-CoA <=> 7-Carboxy-4-methyl-5-oxoheptanoyl-CoA. 9-Carboxy-6-methyl-3,7-dioxononanoyl-CoA + CoA <=> 7-Carboxy-4-methyl-5-oxoheptanoyl-CoA + Acetyl-CoA (R13483, EC 2.3.1.16). Catalysed by acetyl-CoA acyltransferase: DPQ26_28010.

[Modules complete in this genome]
* Pentose phosphate pathway (Pentose phosphate cycle) (M00004)
* Pentose phosphate pathway, oxidative phase, glucose-6P => ribulose-5P (M00006)
* Pentose phosphate pathway, non-oxidative phase, fructose-6P => ribose-5P (M00007)
* Phosphate acetyltransferase-acetate kinase pathway, acetyl-CoA => acetate (M00579)
* Methylcitrate cycle (M00982)
